Nucleotide sugar metabolism in Escherichia coli 2853500
Subsystem of AGORA2 Escherichia coli 2853500, a genome-scale metabolic model of Escherichia coli 2853500, version 2.01. It holds 6 reactions and 16 genes.

reaction | equation | compartment | EC | gene rule | PMID
AGPGT: GTP:alpha-D-glucose-1-phosphate guanylyltransferase | D-Glucose 1-phosphate + GTP + H+ => GDP-glucose + Diphosphate | cytosol | - | WP_000011596.1 or EC2853500_RS17585 | -
DDOGE: CDP-3,6-dideoxy-D-glucose 2-epimerase | CDP-3,6-dideoxy-D-glucose <=> CDP-3,6-dideoxy-D-mannose | cytosol | - | EC2853500_RS03020 or WP_000866670.1 | -
G1PAT: ADP:glucose-1-phosphate adenylyltransferase | ADP + D-Glucose 1-phosphate + H+ <=> ADP alpha-D-glucoside(2-) + phosphate | cytosol | - | WP_001090347.1 | -
G1PTT: Glucose-1-Phosphate Thymidylyltransferase | dTTP + D-Glucose 1-phosphate + H+ => dTDP-glucose(2-) + Diphosphate | cytosol | 2.7.7.24 | WP_000676083.1 or WP_001712955.1 or EC2853500_RS20835 or EC2853500_RS12295 or EC2853500_RS03005 | -
TDPGDH: DTDPglucose 4, 6-Dehydratase | dTDP-glucose(2-) => dTDP-4-dehydro-6-deoxy-alpha-D-glucose(2-) + H2O | cytosol | 4.2.1.46 | WP_001584015.1 or WP_000699447.1 or EC2853500_RS03010 or EC2853500_RS12290 | -
R5PPT: ATP:D-ribose-5-phosphate 1-phosphotransferase | ATP + alpha-D-Ribose 5-phosphate <=> ADP + H+ + D-Ribose 1,5-bisphosphate | cytosol | - | EC2853500_RS14965 or WP_000068079.1 | -

Genes: WP_000011596.1, EC2853500_RS17585, EC2853500_RS03020, WP_000866670.1, WP_001090347.1, WP_000676083.1, WP_001712955.1, EC2853500_RS20835, EC2853500_RS12295, EC2853500_RS03005, EC2853500_RS14965, WP_000068079.1, WP_001584015.1, WP_000699447.1, EC2853500_RS03010, EC2853500_RS12290